One subsystem of Path2Models BMID000000141498, a genome-scale metabolic model of Stenotrophomonas maltophilia JV3: 2 reactions and 1 gene.
The model assigns no subsystems; reactions are grouped by the KEGG pathway of their KEGG reaction, so a group may be only a fragment of its pathway. Arrows are two-way because the pipeline did not curate directions.

reaction | equation | compartment | EC | gene rule | PMID
(N-Acetylneuraminyl)-galactosylglucosylceramide N-acetylgalactosaminyltransferase | H(+) + UDP + beta-D-GalNAc-(1->4)-[alpha-Neu5Ac-(2->3)]-beta-D-Gal-(1->4)-beta-D-Glc-(1<->1')-Cer <-> UDP-N-acetyl-alpha-D-galactosamine + alpha-N-acetylneuraminyl-(2->3)-alpha-D-galactosyl-(1->4)-beta-D-glucosyl-(1<->1)-ceramide | intracellular | 2.4.1.165, 2.4.1.92 | BurJV3_3470 | -
N-Acetyl-D-galactosaminyl-(N-acetylneuraminyl)-D-galactosyl-D- glucosylceramide N-acetylhexosaminohydrolase | H2O + beta-D-GalNAc-(1->4)-[alpha-Neu5Ac-(2->3)]-beta-D-Gal-(1->4)-beta-D-Glc-(1<->1')-Cer <-> N-acetyl-D-galactosamine + alpha-N-acetylneuraminyl-(2->3)-alpha-D-galactosyl-(1->4)-beta-D-glucosyl-(1<->1)-ceramide | intracellular | 3.2.1.52 | BurJV3_3470 | -

Subsystem: Glycosphingolipid biosynthesis - ganglio series